Cardiolipin Biosynthesis CL(i-12:0/i-18:0/a-15:0/18:2(9Z,11Z))[rac] (PW480600)

Organism: Homo sapiens
Category: Metabolic

Description
Cardiolipin (CL) is an important component of the inner mitochondrial membrane where it constitutes about 20% of the total lipid composition. It is essential for the optimal function of numerous enzymes that are involved in mitochondrial energy metabolism (Wikipedia). Cardiolipin biosynthesis occurs mainly in the mitochondria, but there also exists an alternative synthesis route for CDP-diacylglycerol that takes place in the endoplasmic reticulum. This second route may supplement this pathway. All membrane-localized enzymes are coloured dark green in the image. First, dihydroxyacetone phosphate (or glycerone phosphate) from glycolysis is used by the cytosolic enzyme glycerol-3-phosphate dehydrogenase [NAD(+)] to synthesize sn-glycerol 3-phosphate. Second, the mitochondrial outer membrane enzyme glycerol-3-phosphate acyltransferase esterifies an acyl-group to the sn-1 position of sn-glycerol 3-phosphate to form 1-acyl-sn-glycerol 3-phosphate (lysophosphatidic acid or LPA). Third, the enzyme 1-acyl-sn-glycerol-3-phosphate acyltransferase converts LPA into phosphatidic acid (PA or 1,2-diacyl-sn-glycerol 3-phosphate) by esterifying an acyl-group to the sn-2 position of the glycerol backbone. PA is then transferred to the inner mitochondrial membrane to continue cardiolipin synthesis. Fourth, magnesium-dependent phosphatidate cytidylyltransferase catalyzes the conversion of PA into CDP-diacylglycerol. Fifth, CDP-diacylglycerol--glycerol-3-phosphate 3-phosphatidyltransferase synthesizes phosphatidylglycerophosphate (PGP). Sixth, phosphatidylglycerophosphatase and protein-tyrosine phosphatase dephosphorylates PGP to form phosphatidylglycerol (PG). Last, cardiolipin synthase catalyzes the synthesis of cardiolipin by transferring a phosphatidyl group from a second CDP-diacylglycerol to PG. It requires a divalent metal cation cofactor.

Reactions among these elements
1. Dihydroxyacetone phosphate + NADH => Glycerol 3-phosphate + NAD; catalysed by Glycerol-3-phosphate dehydrogenase [NAD(+)], cytoplasmic (GPD1)
2. Isododecanoyl-CoA + Glycerol 3-phosphate => Coenzyme A + LysoPA(i-12:0/0:0); catalysed by Glycerol-3-phosphate acyltransferase (GPAM)
3. LysoPA(i-12:0/0:0) + Isooctadecanoyl-CoA => PA(i-12:0/i-18:0) + Coenzyme A; catalysed by 1-Acyl-sn-glycerol-3-phosphate acyltransferase epsilon (AGPAT5)
4. Cytidine triphosphate + PA(i-12:0/i-18:0) => Pyrophosphate + CDP-DG(i-12:0/i-18:0); catalysed by Phosphatidate cytidylyltransferase 2 (CDS2)
5. CDP-DG(i-12:0/i-18:0) + Glycerol 3-phosphate => PGP(i-12:0/i-18:0) + Cytidine monophosphate; catalysed by CDP-diacylglycerol--glycerol-3-phosphate 3-phosphatidyltransferase, mitochondrial (PGS1)

Proteins
Glycerol-3-phosphate dehydrogenase [NAD(+)], cytoplasmic (GPD1, P21695); 1-Acyl-sn-glycerol-3-phosphate acyltransferase epsilon (AGPAT5, Q9NUQ2); Phosphatidate cytidylyltransferase 2 (CDS2, O95674); CDP-diacylglycerol--glycerol-3-phosphate 3-phosphatidyltransferase, mitochondrial (PGS1, Q32NB8); Phosphatidylglycerophosphatase and protein-tyrosine phosphatase 1 (PTPMT1, Q8WUK0); Cardiolipin synthase (CRLS1, Q9UJA2); Glycerol-3-phosphate acyltransferase

Genes in the diagram
GPAM

Metabolites
CDP-DG(a-15:0/18:2(9Z,11Z)); CDP-DG(i-12:0/i-18:0); Coenzyme A; Cytidine monophosphate; Cytidine triphosphate; Dihydroxyacetone phosphate; Glycerol 3-phosphate; Hydrogen Ion; Isododecanoyl-CoA; Isooctadecanoyl-CoA; LysoPA(i-12:0/0:0); NAD; NADH; PA(i-12:0/i-18:0); PG(16:0/16:0); PGP(i-12:0/i-18:0); Phosphate; Pyrophosphate; Water

References
PMID 16678169, PMID 21173190, PMID 22409430, PMID 18238778, PMID 16460752